One subsystem of Path2Models BMID000000141657, a genome-scale metabolic model of Clostridium botulinum (strain Alaska E43 / Type E3): 2 reactions and 2 genes.
The model assigns no subsystems; reactions are grouped by the KEGG pathway of their KEGG reaction, so a group may be only a fragment of its pathway. Arrows are two-way because the pipeline did not curate directions.

- acetoacetate + succinyl-CoA(5-) <-> acetoacetyl-CoA(4-) + succinate(2-) in the intracellular. succinyl-CoA:acetoacetate CoA-transferase (EC 2.8.3.5), encoded by CLH_1916.
- CoA + acetoacetyl-CoA(4-) <-> 2 acetyl-CoA(4-) in the intracellular. Acetyl-CoA:acetyl-CoA C-acetyltransferase (EC 2.3.1.16, 2.3.1.9), encoded by CLH_0482.

Genes: CLH_0482, CLH_1916

Subsystem: Synthesis and degradation of ketone bodies